De Novo Triacylglycerol Biosynthesis TG(14:0/20:3(5Z,8Z,11Z)/20:3(8Z,11Z,14Z)) (SMP0032469, PW033369)

Organism: Homo sapiens
Category: Metabolite Pathway / Metabolic

Description
A triglyceride (TG, triacylglycerol, TAG, or triacylglyceride) is an ester derived from glycerol and three fatty acids. Triglycerides are the main constituents of body fat in humans and other animals, as well as vegetable fat. They are also present in the blood to enable the bidirectional transference of adipose fat and blood glucose from the liver, and are a major component of human skin oils. (Wikipedia) De novo biosynthesis of triglycerides is also known as the phosphatidic acid pathway, and it is mainly associated with the liver and adipose tissue. All membrane-localized enzymes are coloured dark green in the image. First, dihydroxyacetone phosphate (or glycerone phosphate) from glycolysis is used by the cytosolic enzyme glycerol-3-phosphate dehydrogenase [NAD(+)] to synthesize sn-glycerol 3-phosphate. Second, the mitochondrial outer membrane enzyme glycerol-3-phosphate acyltransferase esterifies an acyl-group to the sn-1 position of sn-glycerol 3-phosphate to form 1-acyl-sn-glycerol 3-phosphate (lysophosphatidic acid or LPA). The next three steps are localized to the endoplasmic reticulum membrane. The enzyme 1-acyl-sn-glycerol-3-phosphate acyltransferase converts LPA into phosphatidic acid (1,2-diacyl-sn-glycerol 3-phosphate) by esterifying an acyl-group to the sn-2 position of the glycerol backbone. Next, magnesium-dependent phosphatidate phosphatase catalyzes the conversion of phosphatidic acid into diacylglycerol. Last, the enzyme diacylglycerol O-acyltransferase synthesizes triacylglycerol from diacylglycerol and a fatty acyl-CoA.

Reactions and transport
1. NADH + Dihydroxyacetone phosphate + Hydrogen Ion => NAD + Glycerol 3-phosphate; enzyme: Glycerol-3-phosphate dehydrogenase [NAD(+)], cytoplasmic (GPD1)
2. Tetradecanoyl-CoA + Glycerol 3-phosphate => Coenzyme A + LPA(14:0/0:0); enzyme: Glycerol-3-phosphate acyltransferase 1, mitochondrial (GPAM)
3. LPA(14:0/0:0) + Meadoyl-CoA => Coenzyme A + PA(14:0/20:3(5Z,8Z,11Z)); enzyme: 1-acyl-sn-glycerol-3-phosphate acyltransferase alpha (AGPAT1)
4. Water + PA(14:0/20:3(5Z,8Z,11Z)) => DG(14:0/20:3(5Z,8Z,11Z)/0:0) + Phosphate; enzyme: Phosphatidate phosphatase LPIN1 (LPIN1)
5. Dihomo-gamma-Linolenoyl-CoA + DG(14:0/20:3(5Z,8Z,11Z)/0:0) => Coenzyme A + TG(14:0/20:3(5Z,8Z,11Z)/20:3(8Z,11Z,14Z)); enzyme: Diacylglycerol O-acyltransferase 1 (DGAT1)

Linked pathways
Glycolysis via Dihydroxyacetone phosphate

Proteins
Glycerol-3-phosphate acyltransferase 1, mitochondrial (GPAM, Q9HCL2); Glycerol-3-phosphate dehydrogenase [NAD(+)], cytoplasmic (GPD1, P21695); 1-acyl-sn-glycerol-3-phosphate acyltransferase alpha (AGPAT1, Q99943); Diacylglycerol O-acyltransferase 1 (DGAT1, O75907); Phosphatidate phosphatase LPIN1 (LPIN1, Q14693)

Metabolites
Coenzyme A; DG(14:0/20:3(5Z,8Z,11Z)/0:0); Dihomo-gamma-Linolenoyl-CoA; Dihydroxyacetone phosphate; Glycerol 3-phosphate; Hydrogen Ion; LPA(14:0/0:0); Meadoyl-CoA; NAD; NADH; PA(14:0/20:3(5Z,8Z,11Z)); Phosphate; TG(14:0/20:3(5Z,8Z,11Z)/20:3(8Z,11Z,14Z)); Tetradecanoyl-CoA; Water

References
PMID 18238778, PMID 21873652, PMID 16214399, PMID 8944226, PMID 24549054, PMID 7772607, PMID 14702039, PMID 17974005